Pseudoalteromonas haloplanktis TAC125 (ModelSEED/ProjectNotebooks): Valine, leucine and isoleucine degradation
Organism: Pseudoalteromonas translucida TAC125
22 reactions and 17 genes.
The model file names no subsystems; reactions are grouped by the subsystem or pathway that their identifiers have in BiGG, VMH, KEGG or MetaCyc, so a group may be only a fragment of its pathway.

1. L-Valine:2-oxoglutarate aminotransferase (rxn00903), EC 2.6.1.42, 2.6.1.6
   2-Oxoglutarate + L-Valine ⇌ L-Glutamate + 3-Methyl-2-oxobutanoate  (cytosol)
   Genes: peg_2102

2. L-Leucine:2-oxoglutarate aminotransferase (rxn00806), EC 2.6.1.42, 2.6.1.6, 2.6.1.67
   2-Oxoglutarate + L-Leucine ⇌ 4MOP + L-Glutamate  (cytosol)
   Genes: peg_2102

3. L-Isoleucine:2-oxoglutarate aminotransferase (rxn01575), EC 2.6.1.42
   2-Oxoglutarate + L-Isoleucine ⇌ 3MOP + L-Glutamate  (cytosol)
   Genes: peg_2102

4. rxn07434, EC 1.2.4.4
   3MOP + TPP + H+ → 2-Methyl-1-hydroxybutyl-TPP + CO2  (cytosol)
   Genes: peg_1388 and peg_1387

5. rxn07435, EC 1.2.4.4
   2-Methyl-1-hydroxybutyl-TPP + Lipoamide ⇌ TPP + S-(2-Methylbutanoyl)-dihydrolipoamide-E  (cytosol)
   Genes: peg_1388 and peg_1387

6. rxn07433, EC 1.2.4.4
   Lipoamide + 3-Methyl-1-hydroxybutyl-TPP ⇌ S-(3-Methylbutanoyl)-dihydrolipoamide-E + TPP  (cytosol)
   Genes: peg_1388 and peg_1387

7. rxn07432, EC 1.2.4.4
   4MOP + TPP + H+ → CO2 + 3-Methyl-1-hydroxybutyl-TPP  (cytosol)
   Genes: peg_1388 and peg_1387

8. rxn07431, EC 1.2.4.4
   Lipoamide + 2-Methyl-1-hydroxypropyl-TPP ⇌ TPP + S-(2-Methylpropionyl)-dihydrolipoamide  (cytosol)
   Genes: peg_1388 and peg_1387

9. rxn07430, EC 1.2.4.4
   TPP + H+ + 3-Methyl-2-oxobutanoate → CO2 + 2-Methyl-1-hydroxypropyl-TPP  (cytosol)
   Genes: peg_1388 and peg_1387

10. 2-methylpropanoyl-CoA:enzyme N6-(dihydrolipoyl)lysine (rxn01925), EC 2.3.1.168
   Dihydrolipoamide + Isobutyryl-CoA ⇌ S-(2-Methylpropionyl)-dihydrolipoamide + CoA  (cytosol)
   Genes: peg_1116

11. 3-methylbutanoyl-CoA:enzyme N6-(dihydrolipoyl)lysine (rxn06586), EC 2.3.1.168
   Dihydrolipoamide + Isovaleryl-CoA ⇌ S-(3-Methylbutanoyl)-dihydrolipoamide-E + CoA  (cytosol)
   Genes: peg_1116

12. (S)-2-methylbutanoyl-CoA:enzyme N6-(dihydrolipoyl)lysine (rxn06335), EC 2.3.1.168
   Dihydrolipoamide + 2-Methylbutyryl-CoA ⇌ S-(2-Methylbutanoyl)-dihydrolipoamide-E + CoA  (cytosol)
   Genes: peg_1116

13. L-leucine:NAD+ oxidoreductase(deaminating) (rxn00804), EC 1.4.1.9
   NAD + L-Leucine + H2O ⇌ 4MOP + H+ + NADH + NH3  (cytosol)
   Genes: peg_936

14. L-Valine:NAD+ oxidoreductase(deaminating) (rxn01045), EC 1.4.1.-, 1.4.1.23, 1.4.1.9
   L-Valine + NAD + H2O ⇌ H+ + NADH + NH3 + 3-Methyl-2-oxobutanoate  (cytosol)
   Genes: peg_936

15. (2S,3S)-3-hydroxy-2-methylbutanoyl-CoA:NAD+ oxidoreductase (rxn02933), EC 1.1.1.178, 1.1.1.35
   2-methyl-3-hydroxy-butyryl-CoA + NAD ⇌ 2-Methylacetoacetyl-CoA + H+ + NADH  (cytosol)
   Genes: peg_22 or peg_1046 or peg_383 or peg_1731

16. Propanoyl-CoA:acetyl-CoA C-acyltransferase (rxn00676), EC 2.3.1.16, 2.3.1.9
   Acetyl-CoA + Propionyl-CoA ⇌ 2-Methylacetoacetyl-CoA + CoA  (cytosol)
   Genes: peg_1042 or peg_21 or peg_1320

17. (2S,3S)-3-Hydroxy-2-methylbutanoyl-CoA hydro-liase (rxn02934), EC 4.2.1.17
   2-methyl-3-hydroxy-butyryl-CoA ⇌ Tiglyl-CoA + H2O  (cytosol)
   Genes: peg_22 or peg_1046 or peg_1731

18. (S)-3-Hydroxyisobutyryl-CoA hydro-lyase (rxn02949), EC 4.2.1.17
   Methacrylyl-CoA + H2O ⇌ (S)-3-Hydroxyisobutyryl-CoA  (cytosol)
   Genes: peg_22 or peg_1046 or peg_1731

19. (S)-3-Hydroxyisobutyryl-CoA hydrolase (rxn03433), EC 3.1.2.4
   (S)-3-Hydroxyisobutyryl-CoA + H2O → 3-Hydroxyisobutyrate + H+ + CoA  (cytosol)
   Genes: peg_1045

20. 3-Methylbutanoyl-CoA:(acceptor) 2,3-oxidoreductase (rxn02866), EC 1.3.8.4, 1.3.99.10, 1.3.99.3
   Isovaleryl-CoA + FAD ⇌ Dimethylacryloyl-CoA + FADH2  (cytosol)
   Genes: peg_1040

21. 3-Methylcrotonoyl-CoA:carbon-dioxide ligase (ADP-forming) (rxn02889), EC 6.4.1.4
   ATP + Dimethylacryloyl-CoA + H2CO3 ⇌ ADP + H+ + Phosphate + 3-Methylglutaconyl-CoA  (cytosol)
   Genes: peg_1037 and peg_1039

22. (S)-3-Hydroxy-3-methylglutaryl-CoA hydro-lyase (rxn01504), EC 4.2.1.18
   HMG-CoA ⇌ H2O + 3-Methylglutaconyl-CoA  (cytosol)
   Genes: peg_1038